Fatty Acid Degradation in Aeromonas veronii (metagenomic species pangenome msp_0368c)
Subsystem of Gut microbiome atlas model msp_0368c, a genome-scale metabolic model of Aeromonas veronii (metagenomic species pangenome msp_0368c). It holds 12 reactions.
The model file names no subsystems; reactions are grouped by the subsystem or pathway that their identifiers have in BiGG, VMH, KEGG or MetaCyc, so a group may be only a fragment of its pathway.

1. Acetyl-CoA:acetyl-CoA C-acetyltransferase (rxn00178), EC 2.3.1.16, 2.3.1.9
   CoA + Acetoacetyl-CoA => 2 Acetyl-CoA  (cytosol)

2. Palmitoyl-CoA:oxygen 2-oxidoreductase (rxn00946), EC 1.3.3.6, 1.3.99.3, 1.3.99.13, 1.3.99.-
   FADH2 + (2E)-Hexadecenoyl-CoA => FAD + Palmitoyl-CoA  (cytosol)

3. (S)-3-Hydroxybutanoyl-CoA:NAD+ oxidoreductase (rxn01451), EC 1.1.1.35, 1.1.1.211
   NADH + H+ + Acetoacetyl-CoA => NAD + (S)-3-Hydroxybutyryl-CoA  (cytosol)

4. (S)-3-Hydroxybutanoyl-CoA hydro-lyase (rxn02167), EC 4.2.1.17
   (S)-3-Hydroxybutyryl-CoA <=> H2O + Crotonyl-CoA  (cytosol)

5. Butanoyl-CoA:oxygen 2-oxidoreductase (rxn00872), EC 1.3.3.6, 1.3.99.2, 1.3.99.3, 1.3.99.-
   Crotonyl-CoA + FADH2 => FAD + Butyryl-CoA  (cytosol)

6. (S)-3-Hydroxybutanoyl-CoA 3-epimerase (rxn02345), EC 5.1.2.3
   (S)-3-Hydroxybutyryl-CoA <=> (R)-3-Hydroxybutanoyl-CoA  (cytosol)

7. Octanoyl-CoA:oxygen 2-oxidoreductase (rxn02679), EC 1.3.3.6, 1.3.99.3, 1.3.99.13, 1.3.99.-
   FADH2 + (2E)-Octenoyl-CoA => FAD + Octanoyl-CoA  (cytosol)

8. Lauroyl-CoA:(acceptor) 2,3-oxidoreductase (rxn02720), EC 1.3.3.6, 1.3.99.3, 1.3.99.13, 1.3.99.-
   FADH2 + (2E)-Dodecenoyl-CoA => FAD + Lauroyl-CoA  (cytosol)

9. Tetradecanoyl-CoA:(acceptor) 2,3-oxidoreductase (rxn02803), EC 1.3.3.6, 1.3.99.3, 1.3.99.13, 1.3.99.-
   FADH2 + (2E)-Tetradecenoyl-CoA => FAD + Myristoyl-CoA  (cytosol)

10. Hexanoyl-CoA:(acceptor) 2,3-oxidoreductase (rxn03251), EC 1.3.3.6, 1.3.99.2, 1.3.99.3, 1.3.99.13, 1.3.99.-
   FADH2 + (2E)-Hexenoyl-CoA => FAD + Hexanoyl-CoA  (cytosol)

11. Decanoyl-CoA:(acceptor) 2,3-oxidoreductase (rxn03253), EC 1.3.3.6, 1.3.99.3, 1.3.99.13, 1.3.99.-
   FADH2 + (2E)-Decenoyl-CoA => FAD + Decanoyl-CoA  (cytosol)

12. primary_alcohol:NAD+ oxidoreductase (rxn05871), EC 1.1.1.1, 1.1.1.71
   NADH + H+ + RCHO => NAD + 1-Alcohol  (cytosol)